Pseudomonas_fluorescens_SBW25_SEED_model (auz107/DS_Lab): genome-scale metabolic model of Pseudomonas fluorescens
File Pf_fromGenome_PpBiomass_gapfilled_v5.xml in the GitHub repository auz107/DS_Lab.

The model has 1392 reactions, 1382 metabolites and 1157 genes. Metabolites by compartment: cytosol 1105, extracellular 277.
The model file names no subsystems; reactions are grouped by the subsystem or pathway that their identifiers have in BiGG, VMH, KEGG or MetaCyc, so a group may be only a fragment of its pathway.

Subsystems (reactions, genes):
- Reactions with no subsystem: 340, 223
- Transport: 165, 268
- Exchange and demand reactions: 140, 0
- Purine metabolism: 66, 53
- Porphyrin and chlorophyll metabolism: 46, 35
- Pyrimidine metabolism: 44, 44
- Arginine and proline metabolism: 34, 50
- Glycine, serine and threonine metabolism: 26, 52
- Fatty acid biosynthesis: 24, 42
- Valine, leucine and isoleucine degradation: 23, 27
- Phenylalanine, tyrosine and tryptophan biosynthesis: 20, 29
- Pentose phosphate pathway: 19, 25
- Glycolysis / Gluconeogenesis: 18, 34
- Fatty acid elongation: 18, 15
- Alanine, aspartate and glutamate metabolism: 17, 33
- Glyoxylate and dicarboxylate metabolism: 17, 24
- Histidine metabolism: 16, 22
- Cysteine and methionine metabolism: 15, 22
- Lipopolysaccharide biosynthesis: 13, 12
- Folate biosynthesis: 13, 12
- Nicotinate and nicotinamide metabolism: 13, 16
- Pantothenate and CoA biosynthesis: 12, 11
- Amino sugar and nucleotide sugar metabolism: 11, 12
- Citrate cycle (TCA cycle): 11, 14
- Vitamin B6 metabolism: 11, 9
- Terpenoid backbone biosynthesis: 11, 8
- Lysine degradation: 10, 18
- Valine, leucine and isoleucine biosynthesis: 10, 9
- Phenylalanine metabolism: 10, 15
- Pyruvate metabolism: 10, 11
- Lysine biosynthesis: 9, 10
- Riboflavin metabolism: 9, 8
- Propanoate metabolism: 8, 9
- Ubiquinone and other terpenoid-quinone biosynthesis: 8, 10
- Benzoate degradation: 7, 14
- Streptomycin biosynthesis: 7, 12
- Starch and sucrose metabolism: 7, 5
- Fructose and mannose metabolism: 7, 9
- Ascorbate and aldarate metabolism: 7, 8
- One carbon pool by folate: 7, 8
- Tyrosine metabolism: 7, 8
- Pentose and glucuronate interconversions: 6, 10
- Thiamine metabolism: 6, 5
- Glycerophospholipid metabolism: 6, 6
- Peptidoglycan biosynthesis: 6, 5
- Glutathione metabolism: 6, 12
- Fatty Acid Degradation: 5, 16
- Inositol phosphate metabolism: 5, 4
- Tryptophan metabolism: 5, 6
- Sulfur metabolism: 4, 7
- Nitrogen metabolism: 4, 5
- Biotin metabolism: 4, 4
- Naphthalene degradation: 3, 2
- Synthesis and degradation of ketone bodies: 3, 6
- D-Glutamine and D-glutamate metabolism: 3, 3
- beta-Alanine metabolism: 3, 6
- Glycerolipid metabolism: 3, 10
- Galactose metabolism: 3, 6
- Butanoate metabolism: 2, 17
- catechol degradation to beta-ketoadipate: 2, 2
- D-Alanine metabolism: 2, 3
- Taurine and hypotaurine metabolism: 2, 3
- Phosphonate and phosphinate metabolism: 2, 2
- Carbon fixation in photosynthetic organisms: 2, 5
- long-chain fatty acid activation: 2, 15
- Butirosin and neomycin biosynthesis: 2, 2
- aerobic respiration I (cytochrome c): 2, 5
- glycerol-3-phosphate to cytochrome bo oxidase electron transfer: 2, 1
- Lipid A-core biosynthesis (E. coli K-12): 2, 2
- Lipoic acid metabolism: 1, 1
- Polycyclic aromatic hydrocarbon degradation: 1, 2
- arsenic detoxification (mammals): 1, 1
- pentose phosphate pathway (oxidative branch) I: 1, 2
- superoxide radicals degradation: 1, 2
- Methane metabolism: 1, 1
- superpathway of chorismate metabolism: 1, 3
- TCA cycle VII (acetate-producers): 1, 2
- Aminobenzoate degradation: 1, 2
- Dioxin degradation: 1, 2
- glycerol degradation I: 1, 1
- Biosynthesis of siderophore group nonribosomal peptides: 1, 4
- L-valine degradation I: 1, 2
- superpathway of (Kdo)2-lipid A biosynthesis: 1, 1
- superpathway of phospholipid biosynthesis I (bacteria): 1, 3
- ATP biosynthesis: 1, 9
- superpathway of methylglyoxal degradation: 1, 1
- Cyanoamino acid metabolism: 1, 4
- pyruvate to cytochrome bo oxidase electron transfer: 1, 1
- superpathway of purine nucleotides de novo biosynthesis II: 1, 1
- L-lysine biosynthesis I: 1, 4
- superpathway of histidine, purine, and pyrimidine biosynthesis: 1, 1
- choline-O-sulfate degradation: 1, 1
- rubber biosynthesis: 1, 1
- Carbon fixation pathways in prokaryotes: 1, 4
- (aminomethyl)phosphonate degradation: 1, 2
- Styrene degradation: 1, 2
- aminopropanol phosphate biosynthesis II: 1, 0
- Tropane, piperidine and pyridine alkaloid biosynthesis: 1, 0

Biomass reaction Biomass: 45.5608 H2O + 0.0005 Siroheme + 0.0247 dATP + 0.131 L-Tyrosine + 0.0254 dCTP + 0.25 L-Glutamine + 5e-05 NADH + 0.0005 cardiolipin tetrahexadec-9-enoyl + 0.582 Glycine + 0.0005 cyclopropane phosphatidylethanolamine dihexadec-9,10-cyclo-anoyl + 0.241 L-Threonine + 0.0005 cyclopropane phosphatidylglycerol dihexadec-9,10-cyclo-anoyl + 0.00013 NADP + 0.326 L-Lysine + 0.25 L-Glutamate + 0.0005 Phosphatidylglycerol dihexadecanoyl + 0.0005 phosphatidylethanolamine dioctadecanoyl + 0.21 L-Proline + 0.0005 cardiolipin tetraoctadec-11-enoyl + 0.035 Putrescine + 0.229 L-Aspartate + 0.276 L-Isoleucine + 0.0005 Phosphatidylglycerol dioctadecanoyl + 0.402 L-Valine + 0.0005 cyclopropane phosphatidylethanolamine dioctadec-11,12-cyclo-anoyl + 0.0005 phosphatidylethanolamine dihexadec-9enoyl + 0.0005 Phosphatidylglycerol didodecanoyl + 0.0254 dGTP + 0.087 L-Cysteine + 0.09 L-Histidine + 0.0005 phosphatidylethanolamine didodecanoyl + 0.00215 NAD + 0.203 GTP + 0.488 L-Alanine + 0.136 UTP + 0.003 UDP-glucose + 1e-05 FAD + 0.281 L-Arginine + 0.146 L-Methionine + 0.205 L-Serine + 0.0005 cyclopropane phosphatidylglycerol dioctadec-11,12-cyclo-anoyl + 0.0005 Heme + 0.428 L-Leucine + 0.054 L-Tryptophan + 0.229 L-Asparagine + 6e-06 CoA + 0.001 AMP + 43 ATP + 0.05 5-Methyltetrahydrofolate + 0.0004 NADPH + 3e-06 Succinyl-CoA + 0.0247 TTP + 0.028 Peptidoglycan subunit of P.putida KT2440 + 0.0005 cardiolipin tetrahexadecanoyl + 0.126 CTP + 5e-05 Acetyl-CoA + 0.0005 cardiolipin tetraoctadecanoyl + 0.176 L-Phenylalanine + 0.0005 cardiolipin tetradodecanoyl + 0.0005 phosphatidylethanolamine dihexadecanoyl + 0.0005 phosphatidylethanolamine dioctadec-11-enoyl => 45.5603 H+ + Biomass + 43 ADP + 45.5628 Phosphate + 0.7302 PPi